Terpenoid backbone biosynthesis in Enterococcus faecium TX1330
Subsystem of AGORA 1.03 Enterococcus faecium TX1330, a genome-scale metabolic model of Enterococcus faecium TX1330. It holds 6 reactions and 5 genes.

reaction | equation | compartment | EC | gene rule | PMID
1-deoxy-D-xylulose 5-phosphate synthase | Glyceraldehyde 3-phosphate + proton + pyruvate → carbon dioxide + 1-deoxy-D-xylulose 5-phosphate | cytosol | 2.2.1.7 | 525279.3.peg.258 | -
geranylgeranyltranstransferase | 2-trans,6-trans,10-trans-geranylgeranyl diphosphate(3-) + Isopentenyl diphosphate → all-trans-Pentaprenyl diphosphate + Diphosphate | cytosol | 2.5.1.81 | 525279.3.peg.2222 and 525279.3.peg.2223 | -
trans-pentaprenyltranstransferase | Isopentenyl diphosphate + all-trans-Pentaprenyl diphosphate → all-trans-Hexaprenyl diphosphate + Diphosphate | cytosol | 2.5.1.- | 525279.3.peg.2222 and 525279.3.peg.2223 | -
trans-hexaprenyltranstransferase | all-trans-Hexaprenyl diphosphate + Isopentenyl diphosphate → all-trans-Heptaprenyl diphosphate + Diphosphate | cytosol | 2.5.1.- | 525279.3.peg.2222 and 525279.3.peg.2223 | -
2-C-methyl-D-erythritol 4-phosphate cytidylyltransferase | 2-C-methyl-D-erythritol 4-phosphate + CTP + proton → 4-(cytidine 5-diphospho)-2-C-methyl-D-erythritol + Diphosphate | cytosol | 2.7.7.60 | 525279.3.peg.2405 | -
4-(cytidine 5-diphospho)-2-C-methyl-D-erythritol kinase | 4-(cytidine 5-diphospho)-2-C-methyl-D-erythritol + ATP → 2-phospho-4-(cytidine 5-diphospho)-2-C-methyl-D-erythritol + ADP + proton | cytosol | 2.7.1.148 | 525279.3.peg.2128 | -

Genes: 525279.3.peg.2128, 525279.3.peg.258, 525279.3.peg.2222, 525279.3.peg.2223, 525279.3.peg.2405